Cardiolipin Biosynthesis CL(18:1(11Z)/18:0/22:5(4Z,7Z,10Z,13Z,16Z)/18:1(9Z)) (SMP0028527, PW029404)

Organism: Homo sapiens
Category: Metabolite Pathway / Metabolic

Description:
Cardiolipin (CL) is an important component of the inner mitochondrial membrane where it constitutes about 20% of the total lipid composition. It is essential for the optimal function of numerous enzymes that are involved in mitochondrial energy metabolism. (Wikipedia) Cardiolipin biosynthesis occurs mainly in the mitochondria, but there also exists an alternative synthesis route for CDP-diacylglycerol that takes place in the endoplasmic reticulum. This second route may supplement this pathway. All membrane-localized enzymes are coloured dark green in the image. First, dihydroxyacetone phosphate (or glycerone phosphate) from glycolysis is used by the cytosolic enzyme glycerol-3-phosphate dehydrogenase [NAD(+)] to synthesize sn-glycerol 3-phosphate. Second, the mitochondrial outer membrane enzyme glycerol-3-phosphate acyltransferase esterifies an acyl-group to the sn-1 position of sn-glycerol 3-phosphate to form 1-acyl-sn-glycerol 3-phosphate (lysophosphatidic acid or LPA). Third, the enzyme 1-acyl-sn-glycerol-3-phosphate acyltransferase converts LPA into phosphatidic acid (PA or 1,2-diacyl-sn-glycerol 3-phosphate) by esterifying an acyl-group to the sn-2 position of the glycerol backbone. PA is then transferred to the inner mitochondrial membrane to continue cardiolipin synthesis. Fourth, magnesium-dependent phosphatidate cytidylyltransferase catalyzes the conversion of PA into CDP-diacylglycerol. Fifth, CDP-diacylglycerol--glycerol-3-phosphate 3-phosphatidyltransferase synthesizes phosphatidylglycerophosphate (PGP). Sixth, phosphatidylglycerophosphatase and protein-tyrosine phosphatase dephosphorylates PGP to form phosphatidylglycerol (PG). Last, cardiolipin synthase catalyzes the synthesis of cardiolipin by transferring a phosphatidyl group from a second CDP-diacylglycerol to PG. It requires a divalent metal cation cofactor.

Reactions and transport:
1. NADH + Dihydroxyacetone phosphate + Hydrogen Ion => NAD + Glycerol 3-phosphate; enzyme: Glycerol-3-phosphate dehydrogenase [NAD(+)], cytoplasmic (GPD1)
2. Glycerol 3-phosphate + cis-Vaccenoyl-CoA => Coenzyme A + LPA(18:1(11Z)/0:0); enzyme: Glycerol-3-phosphate acyltransferase 1, mitochondrial (GPAM)
3. Stearoyl-CoA + LPA(18:1(11Z)/0:0) => Coenzyme A + PA(18:1(11Z)/18:0); enzyme: 1-acyl-sn-glycerol-3-phosphate acyltransferase epsilon (AGPAT5)
4. Cytidine triphosphate + PA(18:1(11Z)/18:0) => CDP-DG(18:1(11Z)/18:0) + Pyrophosphate; enzyme: Phosphatidate cytidylyltransferase 2 (CDS2); EC 2.7.7.41
5. CDP-DG(18:1(11Z)/18:0) + Glycerol 3-phosphate => Cytidine monophosphate + PGP(18:1(11Z)/18:0); enzyme: CDP-diacylglycerol--glycerol-3-phosphate 3-phosphatidyltransferase, mitochondrial (PGS1); EC 2.7.8.5
6. Water + PGP(18:1(11Z)/18:0) => Phosphate + PG(18:1(11Z)/18:0); enzyme: Phosphatidylglycerophosphatase and protein-tyrosine phosphatase 1 (PTPMT1)
7. CDP-DG(22:5(4Z,7Z,10Z,13Z,16Z)/18:1(9Z)) + PG(18:1(11Z)/18:0) => Cytidine monophosphate + CL(18:1(11Z)/18:0/22:5(4Z,7Z,10Z,13Z,16Z)/18:1(9Z)); enzyme: Cardiolipin synthase (CRLS1)

Linked pathways:
Glycolysis via Dihydroxyacetone phosphate

Proteins:
Phosphatidate cytidylyltransferase 2 (CDS2, O95674); Cardiolipin synthase (CRLS1, Q9UJA2); CDP-diacylglycerol--glycerol-3-phosphate 3-phosphatidyltransferase, mitochondrial (PGS1, Q32NB8); Glycerol-3-phosphate acyltransferase 1, mitochondrial (GPAM, Q9HCL2); Glycerol-3-phosphate dehydrogenase [NAD(+)], cytoplasmic (GPD1, P21695); Phosphatidylglycerophosphatase and protein-tyrosine phosphatase 1 (PTPMT1, Q8WUK0); 1-acyl-sn-glycerol-3-phosphate acyltransferase epsilon (AGPAT5, Q9NUQ2)

Metabolites:
CDP-DG(18:1(11Z)/18:0); CDP-DG(22:5(4Z,7Z,10Z,13Z,16Z)/18:1(9Z)); CL(18:1(11Z)/18:0/22:5(4Z,7Z,10Z,13Z,16Z)/18:1(9Z)); Coenzyme A; Cytidine monophosphate; Cytidine triphosphate; Dihydroxyacetone phosphate; Glycerol 3-phosphate; Hydrogen Ion; LPA(18:1(11Z)/0:0); NAD; NADH; PA(18:1(11Z)/18:0); PG(18:1(11Z)/18:0); PGP(18:1(11Z)/18:0); Phosphate; Pyrophosphate; Stearoyl-CoA; Water; cis-Vaccenoyl-CoA

References:
PMID 16678169, PMID 21173190, PMID 22409430, PMID 18238778, PMID 16460752, PMID 24549054, PMID 7772607, PMID 14702039, PMID 17974005